One subsystem of Achromobacter xylosoxidans GCA_001299055.1 (cristalzucsd/Achromobacter_xylosoxidans), a genome-scale metabolic model of Achromobacter xylosoxidans: 19 reactions and 23 genes.
The model file names no subsystems; reactions are grouped by the subsystem or pathway that their identifiers have in BiGG, VMH, KEGG or MetaCyc, so a group may be only a fragment of its pathway.

- N-Succinyl-LL-2,6-diaminoheptanedioate + H2O => LL-2,6-Diaminoheptanedioate + Succinate in the cytoplasm. Succinyl-diaminopimelate desuccinylase (EC 3.5.1.18), encoded by G_CUI50311__46__1 [CUI50311.1].
- LL-2,6-Diaminoheptanedioate <=> Meso-2,6-Diaminoheptanedioate in the cytoplasm. Diaminopimelate epimerase (EC 5.1.1.7), encoded by G_CUJ56459__46__1 [CUJ56459.1].
- H+ + Meso-2,6-Diaminoheptanedioate => L-Lysine + CO2 in the cytoplasm. Diaminopimelate decarboxylase (EC 4.1.1.20), encoded by G_CUI52496__46__1 [CUI52496.1] or G_CUJ55448__46__1 [CUJ55448.1].
- H+ + L-Lysine => 1,5-Diaminopentane + CO2 in the cytoplasm. Lysine decarboxylase (EC 4.1.1.18), encoded by G_CUI80463__46__1 [CUI80463.1].
- L-Lysine <=> (3S)-3,6-Diaminohexanoate in the cytoplasm. Lysine 2,3-aminomutase (EC 5.4.3.2), encoded by G_CUI90153__46__1 [CUI90153.1].
- L-Aspartate + ATP <=> ADP + 4-Phospho-L-aspartate in the cytoplasm. Aspartate kinase (EC 2.7.2.4), encoded by G_CUJ62434__46__1 [CUJ62434.1].
- L-Aspartate 4-semialdehyde + Phosphate + Nicotinamide adenine dinucleotide phosphate <=> H+ + Nicotinamide adenine dinucleotide phosphate - reduced + 4-Phospho-L-aspartate in the cytoplasm. Aspartate-semialdehyde dehydrogenase (EC 1.2.1.11), encoded by G_CUJ75468__46__1 [CUJ75468.1].
- L-Homoserine + Nicotinamide adenine dinucleotide phosphate <=> H+ + L-Aspartate 4-semialdehyde + Nicotinamide adenine dinucleotide phosphate - reduced in the cytoplasm. Homoserine dehydrogenase (NADPH) (EC 1.1.1.3), encoded by G_CUI61591__46__1 [CUI61591.1] or G_CUJ26048__46__1 [CUJ26048.1].
- L-Aspartate 4-semialdehyde + Pyruvate => H+ + 2 H2O + 2,3-Dihydrodipicolinate in the cytoplasm. Dihydrodipicolinate synthase, encoded by G_CUJ61702__46__1 [CUJ61702.1].
- H+ + Nicotinamide adenine dinucleotide phosphate - reduced + 2,3-Dihydrodipicolinate => Nicotinamide adenine dinucleotide phosphate + 2,3,4,5-Tetrahydrodipicolinate in the cytoplasm. Dihydrodipicolinate reductase (NADPH) (EC 1.3.1.26), encoded by G_CUJ71129__46__1 [CUJ71129.1].
- H2O + 2,3,4,5-Tetrahydrodipicolinate + Succinyl-CoA => N-Succinyl-2-L-amino-6-oxoheptanedioate + Coenzyme A in the cytoplasm. Tetrahydrodipicolinate succinylase (EC 2.3.1.117), encoded by G_CUJ31548__46__1 [CUJ31548.1] or G_CUI50242__46__1 [CUI50242.1].
- 2-Oxoglutarate + N-Succinyl-LL-2,6-diaminoheptanedioate <=> L-Glutamate + N-Succinyl-2-L-amino-6-oxoheptanedioate in the cytoplasm. Succinyldiaminopimelate transaminase (EC 2.6.1.17), encoded by G_CUI50223__46__1 [CUI50223.1].
- L-Allo-threonine => Glycine + Acetaldehyde in the cytoplasm. L-allo-Threonine Aldolase, encoded by G_CUJ63498__46__1 [CUJ63498.1] or G_CUI66951__46__1 [CUI66951.1].
- Nicotinamide adenine dinucleotide phosphate + L-Allo-threonine <=> H+ + L-2-Amino-3-oxobutanoate + Nicotinamide adenine dinucleotide phosphate - reduced in the cytoplasm. L-allo-threonine dehydrogenase (EC 1.1.1.381), encoded by G_CUJ31585__46__1 [CUJ31585.1].
- H+ + L-2-Amino-3-oxobutanoate => Aminoacetone + CO2 in the cytoplasm. L-2-amino-3-oxobutanoate decarboxylation (spontaneous) (EC 1.1.1.381), spontaneous (no gene).
- H+ + Aminoacetone + Nicotinamide adenine dinucleotide - reduced <=> Nicotinamide adenine dinucleotide + 1-Aminopropan-2-ol in the cytoplasm. Aminopropanol dehydrogenase reversible (EC 2.3.1.37, 1.1.1.75), encoded by G_CUJ45004__46__1 [CUJ45004.1].
- L-Homoserine + ATP => H+ + ADP + O-Phospho-L-homoserine in the cytoplasm. Homoserine kinase (EC 2.7.1.39), encoded by G_CUJ66222__46__1 [CUJ66222.1].
- H2O + O-Phospho-L-homoserine => L-Threonine + Phosphate in the cytoplasm. Threonine synthase (EC 4.2.3.1), encoded by G_CUI61571__46__1 [CUI61571.1].
- L-Threonine => Glycine + Acetaldehyde in the cytoplasm. Threonine aldolase (EC 4.1.2.5, 4.1.2.48), encoded by G_CUJ69039__46__1 [CUJ69039.1] or G_CUJ31611__46__1 [CUJ31611.1] or G_CUI66951__46__1 [CUI66951.1].

Genes: G_CUI50311__46__1, G_CUJ56459__46__1, G_CUI61571__46__1, G_CUJ61702__46__1, G_CUJ62434__46__1, G_CUJ75468__46__1, G_CUI52496__46__1, G_CUJ55448__46__1, G_CUI61591__46__1, G_CUJ26048__46__1, G_CUI80463__46__1, G_CUJ31548__46__1, G_CUI50242__46__1, G_CUJ63498__46__1, G_CUI66951__46__1, G_CUJ69039__46__1, G_CUJ31611__46__1, G_CUI50223__46__1, G_CUJ71129__46__1, G_CUI90153__46__1, G_CUJ31585__46__1, G_CUJ45004__46__1, G_CUJ66222__46__1

Subsystem: Threonine and Lysine Metabolism